# Cardiolipin Biosynthesis CL(i-13:0/18:2(9Z,11Z)/24:0/25:0) (SMP0702655)

Organism: Rattus norvegicus
Category: Metabolite Pathway / Metabolic
Propagated by homology from SMP0242214

## Summary
Cardiolipin (CL) is an important component of the inner mitochondrial membrane where it constitutes about 20% of the total lipid composition. It is essential for the optimal function of numerous enzymes that are involved in mitochondrial energy metabolism (Wikipedia). Cardiolipin biosynthesis occurs mainly in the mitochondria, but there also exists an alternative synthesis route for CDP-diacylglycerol that takes place in the endoplasmic reticulum. This second route may supplement this pathway. All membrane-localized enzymes are coloured dark green in the image. First, dihydroxyacetone phosphate (or glycerone phosphate) from glycolysis is used by the cytosolic enzyme glycerol-3-phosphate dehydrogenase [NAD(+)] to synthesize sn-glycerol 3-phosphate. Second, the mitochondrial outer membrane enzyme glycerol-3-phosphate acyltransferase esterifies an acyl-group to the sn-1 position of sn-glycerol 3-phosphate to form 1-acyl-sn-glycerol 3-phosphate (lysophosphatidic acid or LPA). Third, the enzyme 1-acyl-sn-glycerol-3-phosphate acyltransferase converts LPA into phosphatidic acid (PA or 1,2-diacyl-sn-glycerol 3-phosphate) by esterifying an acyl-group to the sn-2 position of the glycerol backbone. PA is then transferred to the inner mitochondrial membrane to continue cardiolipin synthesis. Fourth, magnesium-dependent phosphatidate cytidylyltransferase catalyzes the conversion of PA into CDP-diacylglycerol. Fifth, CDP-diacylglycerol--glycerol-3-phosphate 3-phosphatidyltransferase synthesizes phosphatidylglycerophosphate (PGP). Sixth, phosphatidylglycerophosphatase and protein-tyrosine phosphatase dephosphorylates PGP to form phosphatidylglycerol (PG). Last, cardiolipin synthase catalyzes the synthesis of cardiolipin by transferring a phosphatidyl group from a second CDP-diacylglycerol to PG. It requires a divalent metal cation cofactor.

## References
PMID 15057822, PMID 22673903, PMID 15489334, PMID 15632090